A KEGG organism pathway
Organism: Helicobacter pylori ELS37 (Prokaryotes > Bacteria > Campylobacterota > Helicobacter)
Genes are placed on KEGG's reference pathway by orthology. The organism may not use every step.

[Reaction sequence 1]
1) H. pylori KDO2-lipid A => 1-Dephospho-KDO2-lipid A. H. pylori KDO2-lipid A + H2O <=> 1-Dephospho-KDO2-lipid A + Orthophosphate (R12201, EC 3.1.3.-). Catalysed by lipid A 1-phosphatase: HPELS_00100.
2) 1-Dephospho-KDO2-lipid A => 1-PEtN-KDO2-lipid A. Phosphatidylethanolamine + 1-Dephospho-KDO2-lipid A <=> Diacylglycerol + 1-PEtN-KDO2-lipid A (R12202, EC 2.7.8.43). Catalysed by lipid A ethanolaminephosphotransferase: HPELS_00105.
3) 1-PEtN-KDO2-lipid A => 1-PEtN-KDO-lipid A. 1-PEtN-KDO2-lipid A + H2O <=> 1-PEtN-KDO-lipid A + 3-Deoxy-D-manno-octulosonate (R12219, EC 3.2.1.144). Catalysed by 3-deoxy-D-manno-octulosonic acid-hydrolase: HPELS_03675; 3-deoxy-D-manno-octulosonic acid-hydrolase: HPELS_03670.
4) 1-PEtN-KDO-lipid A => 4'-Dephosphorylated 1-PEtN-KDO-lipid A. 1-PEtN-KDO-lipid A + H2O <=> 4'-Dephosphorylated 1-PEtN-KDO-lipid A + Orthophosphate (R12203, EC 3.1.3.-). Catalysed by lipid A 4'-phosphatase: HPELS_08235.
5) 4'-Dephosphorylated 1-PEtN-KDO-lipid A => H. pylori KDO-lipid A. 4'-Dephosphorylated 1-PEtN-KDO-lipid A + H2O <=> H. pylori KDO-lipid A + (R)-3-(Tetradecanoyloxy)hexadecanoic acid (R12204, EC 3.1.1.-). Catalysed by lipid A 3-O-deacylase: HPELS_03060.

[Reaction sequence 2 (genes listed for only part of it)]
1) UDP-N-acetyl-alpha-D-glucosamine => UDP-3-O-(3-hydroxytetradecanoyl)-N-acetylglucosamine. (3R)-3-Hydroxytetradecanoyl-[acyl-carrier protein] + UDP-N-acetyl-alpha-D-glucosamine <=> Acyl-carrier protein + UDP-3-O-(3-hydroxytetradecanoyl)-N-acetylglucosamine (R04567, EC 2.3.1.129). Catalysed by UDP-N-acetylglucosamine acyltransferase: HPELS_07140.
2) UDP-3-O-(3-hydroxytetradecanoyl)-N-acetylglucosamine => UDP-3-O-(3-hydroxytetradecanoyl)-D-glucosamine. UDP-3-O-(3-hydroxytetradecanoyl)-N-acetylglucosamine + H2O <=> UDP-3-O-(3-hydroxytetradecanoyl)-D-glucosamine + Acetate (R04587, EC 3.5.1.108). Catalysed by UDP-3-O-[3-hydroxymyristoyl] N-acetylglucosamine deacetylase: lpxC (HPELS_04775).
3) UDP-3-O-(3-hydroxytetradecanoyl)-D-glucosamine => UDP-2,3-bis(3-hydroxytetradecanoyl)glucosamine. UDP-3-O-(3-hydroxytetradecanoyl)-D-glucosamine + (3R)-3-Hydroxytetradecanoyl-[acyl-carrier protein] <=> UDP-2,3-bis(3-hydroxytetradecanoyl)glucosamine + Acyl-carrier protein (R04550, EC 2.3.1.191). Catalysed by UDP-3-O-[3-hydroxymyristoyl] glucosamine N-acyltransferase: lpxD (HPELS_05805).
4) UDP-2,3-bis(3-hydroxytetradecanoyl)glucosamine => Lipid X. UDP-2,3-bis(3-hydroxytetradecanoyl)glucosamine + H2O <=> UMP + Lipid X (R04549, EC 3.6.1.54). Catalysed by UDP-2,3-diacylglucosamine hydrolase: HPELS_01395.
5) UDP-2,3-bis(3-hydroxytetradecanoyl)glucosamine + Lipid X => Lipid A disaccharide. UDP-2,3-bis(3-hydroxytetradecanoyl)glucosamine + Lipid X <=> UDP + Lipid A disaccharide (R04606, EC 2.4.1.182). Catalysed by lipid-A-disaccharide synthase: HPELS_02195.
6) Lipid A disaccharide => 2,3,2'3'-Tetrakis(3-hydroxytetradecanoyl)-D-glucosaminyl-1,6-beta-D-glucosamine 1,4'-bisphosphate. ATP + Lipid A disaccharide <=> ADP + 2,3,2'3'-Tetrakis(3-hydroxytetradecanoyl)-D-glucosaminyl-1,6-beta-D-glucosamine 1,4'-bisphosphate (R04657, EC 2.7.1.130). Catalysed by tetraacyldisaccharide 4'-kinase: lpxK (HPELS_05105).
7) 2,3,2'3'-Tetrakis(3-hydroxytetradecanoyl)-D-glucosaminyl-1,6-beta-D-glucosamine 1,4'-bisphosphate => 3-Deoxy-D-manno-octulosonyl-lipid IV(A). 2,3,2'3'-Tetrakis(3-hydroxytetradecanoyl)-D-glucosaminyl-1,6-beta-D-glucosamine 1,4'-bisphosphate + CMP-3-deoxy-D-manno-octulosonate <=> 3-Deoxy-D-manno-octulosonyl-lipid IV(A) + CMP (R04658, EC 2.4.99.12). Catalysed by 3-deoxy-D-manno-octulosonic-acid transferase: HPELS_01715.
8) 3-Deoxy-D-manno-octulosonyl-lipid IV(A) => KDO2-lipid IVA. 3-Deoxy-D-manno-octulosonyl-lipid IV(A) + CMP-3-deoxy-D-manno-octulosonate <=> KDO2-lipid IVA + CMP (R05074, EC 2.4.99.13). Catalysed by 3-deoxy-D-manno-octulosonic-acid transferase: HPELS_01715.
9) KDO2-lipid IVA => Lauroyl-KDO2-lipid IV(A). Dodecanoyl-[acyl-carrier protein] + KDO2-lipid IVA <=> Lauroyl-KDO2-lipid IV(A) + Acyl-carrier protein (R05146, EC 2.3.1.241). Catalysed by Kdo2-lipid IVA lauroyltransferase/acyltransferase: HPELS_05345.
10) Lauroyl-KDO2-lipid IV(A) => KDO2-lipid A. Reaction R05075. No gene is listed for this step.

[Further reactions]
  KDO2-lipid A => KDO2-lipid A 1-(2-aminoethyl diphosphate). Phosphatidylethanolamine + KDO2-lipid A <=> Diacylglycerol + KDO2-lipid A 1-(2-aminoethyl diphosphate) (R11555, EC 2.7.8.43). Catalysed by lipid A ethanolaminephosphotransferase: HPELS_00105.
  KDO2-lipid A 1-(2-aminoethyl diphosphate) => KDO2-lipid A 1,4'-bis(2-aminoethyl diphosphate). Phosphatidylethanolamine + KDO2-lipid A 1-(2-aminoethyl diphosphate) <=> Diacylglycerol + KDO2-lipid A 1,4'-bis(2-aminoethyl diphosphate) (R11557, EC 2.7.8.43). Catalysed by lipid A ethanolaminephosphotransferase: HPELS_00105.
  KDO2-lipid A => 3'-O-Deacylated KDO2-lipid A. KDO2-lipid A + H2O <=> 3'-O-Deacylated KDO2-lipid A + (R)-3-(Tetradecanoyloxy)tetradecanoic acid (R12196, EC 3.1.1.-). Catalysed by lipid A 3-O-deacylase: HPELS_03060.
  D-Arabinose 5-phosphate => 3-Deoxy-D-manno-octulosonate 8-phosphate. 3-Deoxy-D-manno-octulosonate 8-phosphate + Orthophosphate <=> Phosphoenolpyruvate + D-Arabinose 5-phosphate + H2O (R03254, EC 2.5.1.55). Catalysed by 2-dehydro-3-deoxyphosphooctonate aldolase (KDO 8-P synthase): HPELS_00015.
  3-Deoxy-D-manno-octulosonate 8-phosphate => 3-Deoxy-D-manno-octulosonate. 3-Deoxy-D-manno-octulosonate 8-phosphate + H2O <=> 3-Deoxy-D-manno-octulosonate + Orthophosphate (R03350, EC 3.1.3.45). Catalysed by 3-deoxy-D-manno-octulosonate 8-phosphate phosphatase (KDO 8-P phosphatase): HPELS_08190.
  3-Deoxy-D-manno-octulosonate => CMP-3-deoxy-D-manno-octulosonate. CTP + 3-Deoxy-D-manno-octulosonate <=> Diphosphate + CMP-3-deoxy-D-manno-octulosonate (R03351, EC 2.7.7.38). Catalysed by 3-deoxy-manno-octulosonate cytidylyltransferase (CMP-KDO synthetase): HPELS_05610.
  Sedoheptulose 7-phosphate <=> D-glycero-beta-D-manno-Heptose 7-phosphate (R05645, EC 5.3.1.28). Catalysed by D-sedoheptulose 7-phosphate isomerase: HPELS_02245.
  D-glycero-beta-D-manno-Heptose 7-phosphate => D-glycero-beta-D-manno-Heptose 1,7-bisphosphate. ATP + D-glycero-beta-D-manno-Heptose 7-phosphate <=> ADP + D-glycero-beta-D-manno-Heptose 1,7-bisphosphate (R05646, EC 2.7.1.167). Catalysed by D-beta-D-heptose 7-phosphate kinase / D-beta-D-heptose 1-phosphate adenosyltransferase: HPELS_02240.
  D-glycero-beta-D-manno-Heptose 1,7-bisphosphate => D-glycero-beta-D-manno-Heptose 1-phosphate. D-glycero-beta-D-manno-Heptose 1,7-bisphosphate + H2O <=> D-glycero-beta-D-manno-Heptose 1-phosphate + Orthophosphate (R05647, EC 3.1.3.82). Catalysed by D-glycero-D-manno-heptose 1,7-bisphosphate phosphatase: HPELS_02230.
  D-glycero-beta-D-manno-Heptose 1-phosphate => ADP-D-glycero-beta-D-manno-heptose. ATP + D-glycero-beta-D-manno-Heptose 1-phosphate <=> Diphosphate + ADP-D-glycero-beta-D-manno-heptose (R05644, EC 2.7.7.70). Catalysed by D-beta-D-heptose 7-phosphate kinase / D-beta-D-heptose 1-phosphate adenosyltransferase: HPELS_02240.
  ADP-D-glycero-beta-D-manno-heptose <=> ADP-L-glycero-beta-D-manno-heptose (R05176, EC 5.1.3.20). Catalysed by ADP-L-glycero-D-manno-heptose 6-epimerase: HPELS_02235.
  Sedoheptulose 7-phosphate <=> D-glycero-alpha-D-manno-Heptose 7-phosphate (R09769, EC 5.3.1.28). Catalysed by D-sedoheptulose 7-phosphate isomerase: HPELS_02245.
  D-glycero-alpha-D-manno-Heptose 1,7-bisphosphate => D-glycero-alpha-D-manno-Heptose 1-phosphate. D-glycero-alpha-D-manno-Heptose 1,7-bisphosphate + H2O <=> D-glycero-alpha-D-manno-Heptose 1-phosphate + Orthophosphate (R09771, EC 3.1.3.83). Catalysed by D-glycero-D-manno-heptose 1,7-bisphosphate phosphatase: HPELS_02230.
  Octadecanoyl-[acyl-carrier protein] + H. pylori KDO2-lipid IVA <=> Stearoyl-KDO2-lipid IVA + Acyl-carrier protein (R12193, EC 2.3.1.-). Catalysed by Kdo2-lipid IVA lauroyltransferase/acyltransferase: HPELS_05345.
  Stearoyl-KDO2-lipid IVA => H. pylori KDO2-lipid A. Tetradecanoyl-[acp] + Stearoyl-KDO2-lipid IVA <=> H. pylori KDO2-lipid A + Acyl-carrier protein (R12194, EC 2.3.1.-). Catalysed by Kdo2-lipid IVA 3' secondary acyltransferase: HPELS_05395.
  D-Arabinose 5-phosphate <=> D-Ribulose 5-phosphate (R01530, EC 5.3.1.13). Catalysed by arabinose-5-phosphate isomerase: HPELS_07350.
  3-Deoxy-D-manno-octulosonyl-lipid IV(A) + CMP-3-deoxy-D-manno-octulosonate <=> Di[3-deoxy-D-manno-octulosonyl]-lipid IV(A) + CMP (R06285, EC 2.4.99.13). Catalysed by 3-deoxy-D-manno-octulosonic-acid transferase: HPELS_01715.

[Other genes on the map]
  HPELS_05350: lipopolysaccharide heptosyltransferase-1 [K02841; EC 2.4.99.23]
  HPELS_06190: ADP-heptose--LPS heptosyltransferase II [K02843; EC 2.4.99.24]
  HPELS_07260: hypothetical protein [K19353; EC 2.7.8.-]
  HPELS_08110: hypothetical protein [K19353; EC 2.7.8.-]
  HPELS_00810: lipopolysaccharide1, 2-glycosyltransferase [K03279; EC 2.4.1.58]
  HPELS_07255: lipopolysaccharide biosynthesis protein [K03279; EC 2.4.1.58]
  HPELS_04700: hypothetical protein [K02847; EC 2.4.99.26]

This pathway is Lipopolysaccharide biosynthesis - Helicobacter pylori ELS37.
KEGG pathway hpe00540
Class: Metabolism > Glycan biosynthesis and metabolism

[Modules complete in this genome]
  KDO2-lipid A biosynthesis, Raetz pathway, non-LpxL-LpxM type (M00866)
  KDO2-lipid A modification pathway (M00867)
